One subsystem of Lactobacillus salivarius strain CCuG38008 (Tjmoutinho/Lactobacillus), a genome-scale metabolic model of Ligilactobacillus salivarius: 7 reactions and 4 genes.
The model file names no subsystems; reactions are grouped by the subsystem or pathway that their identifiers have in BiGG, VMH, KEGG or MetaCyc, so a group may be only a fragment of its pathway.

reaction | equation | compartment | EC | gene rule | PMID
UDP-N-acetylmuramoyl-L-alanyl-D-glutamate:L-lysine gamma-ligase (ADP-forming) | ATP + L-Lysine + UDP-N-acetylmuramoyl-L-alanyl-D-glutamate <-> ADP + Phosphate + H+ + UDP-N-acetylmuramoyl-L-alanyl-D-glutamyl-L-lysine | cytosol | 6.3.2.7 | 1624__SBML_DOTASBML_DOT__peg_._298 | -
Undecaprenyl-diphosphate phosphohydrolase | H2O + Bactoprenyl diphosphate -> Phosphate + 2 H+ + Undecaprenylphosphate | cytosol | 3.6.1.27 | - | -
UDPMurAc(oyl-L-Ala-D-gamma-Glu-L-Lys-D-Ala-D-Ala):undecaprenyl-phosphate phospho-N-acetylmuramoyl-pentapeptide-transferase | Undecaprenylphosphate + UDPMurAc(oyl-L-Ala-D-gamma-Glu-L-Lys-D-Ala-D-Ala) <-> UMP + MurAc(oyl-L-Ala-D-gamma-Glu-L-Lys-D-Ala-D-Ala)-diphospho- undecaprenol | cytosol | 2.7.8.13 | 1624__SBML_DOTASBML_DOT__peg_._798 | -
UDP-N-acetylmuramoyl-L-alanyl-gamma-D-glutamyl-meso-2,6-diaminopimeloyl-D-alanyl-D-alanine:undecaprenyl-phosphate phospho-N-acetylmuramoyl-pentapeptide-transferase | Undecaprenylphosphate + UDP-N-acetylmuramoyl-L-alanyl-D-glutamyl-6-carboxy-L-lysyl-D-alanyl- D-alanine <-> UMP + Undecaprenyl-diphospho-N-acetylmuramoyl-L-alanyl-D-glutamyl-meso-2-6-diaminopimeloyl-D-alanyl-D-alanine | cytosol | 2.7.8.13 | 1624__SBML_DOTASBML_DOT__peg_._798 | -
UDP-N-acetyl-D-glucosamine:undecaprenyl-diphospho-N-acetylmuramoyl-L-alanyl-gamma-D-glutamyl-meso-2,6-diaminopimeloyl-D-alanyl-D-alanine 4-beta-N-acetylglucosaminlytransferase | UDP-N-acetylglucosamine + Undecaprenyl-diphospho-N-acetylmuramoyl-L-alanyl-D-glutamyl-meso-2-6-diaminopimeloyl-D-alanyl-D-alanine <-> UDP + Undecaprenyl-diphospho-N-acetylmuramoyl--N-acetylglucosamine-L-ala-D-glu-meso-2-6-diaminopimeloyl-D-ala-D-ala | cytosol | 2.4.1.227 | 1624__SBML_DOTASBML_DOT__peg_._796 | -
UDP-N-acetyl-D-glucosamine:N-acetyl-alpha-D-muramyl(oyl-L-Ala-gamma-D-Glu-L-Lys-D-Ala-D-Ala)-diphosphoundecaprenol 4-beta-N-acetylglucosaminlytransferase | UDP-N-acetylglucosamine + MurAc(oyl-L-Ala-D-gamma-Glu-L-Lys-D-Ala-D-Ala)-diphospho- undecaprenol <-> UDP + Undecaprenyl-diphospho-N-acetylmuramoyl-(N-acetylglucosamine)-L-alanyl-gamma-D-glutamyl-L-lysyl-D-alanyl-D-alanine | cytosol | 2.4.1.227 | 1624__SBML_DOTASBML_DOT__peg_._796 | -
Undecaprenyl-diphospho-N-acetylmuramoyl-(N-acetylglucosamine)-L-alanyl-gamma-D-glutamyl-L-lysyl-D-alanyl-D-alanine:ammonia ligase (ADP-forming) | ATP + NH3 + Undecaprenyl-diphospho-N-acetylmuramoyl-(N-acetylglucosamine)-L-alanyl-gamma-D-glutamyl-L-lysyl-D-alanyl-D-alanine -> ADP + Phosphate + H+ + Undecaprenyl-diphospho-N-acetylmuramoyl-(N-acetylglucosamine)-L-alanyl-D-isoglutaminyl-L-lysyl-D-alanyl-D-alanine | cytosol | 6.3.5.- | 1624__SBML_DOTASBML_DOT__peg_._307 | -

Genes: 1624__SBML_DOTASBML_DOT__peg_._796, 1624__SBML_DOTASBML_DOT__peg_._798, 1624__SBML_DOTASBML_DOT__peg_._298, 1624__SBML_DOTASBML_DOT__peg_._307

Subsystem: Peptidoglycan biosynthesis